# Cardiolipin Biosynthesis CL(i-14:0/16:0/i-22:0/a-25:0) (PW321491)

Organism: Mus musculus
Category: Metabolic
Propagated by homology from PW237629

## Description
Cardiolipin (CL) is an important component of the inner mitochondrial membrane where it constitutes about 20% of the total lipid composition. It is essential for the optimal function of numerous enzymes that are involved in mitochondrial energy metabolism (Wikipedia). Cardiolipin biosynthesis occurs mainly in the mitochondria, but there also exists an alternative synthesis route for CDP-diacylglycerol that takes place in the endoplasmic reticulum. This second route may supplement this pathway. All membrane-localized enzymes are coloured dark green in the image. First, dihydroxyacetone phosphate (or glycerone phosphate) from glycolysis is used by the cytosolic enzyme glycerol-3-phosphate dehydrogenase [NAD(+)] to synthesize sn-glycerol 3-phosphate. Second, the mitochondrial outer membrane enzyme glycerol-3-phosphate acyltransferase esterifies an acyl-group to the sn-1 position of sn-glycerol 3-phosphate to form 1-acyl-sn-glycerol 3-phosphate (lysophosphatidic acid or LPA). Third, the enzyme 1-acyl-sn-glycerol-3-phosphate acyltransferase converts LPA into phosphatidic acid (PA or 1,2-diacyl-sn-glycerol 3-phosphate) by esterifying an acyl-group to the sn-2 position of the glycerol backbone. PA is then transferred to the inner mitochondrial membrane to continue cardiolipin synthesis. Fourth, magnesium-dependent phosphatidate cytidylyltransferase catalyzes the conversion of PA into CDP-diacylglycerol. Fifth, CDP-diacylglycerol--glycerol-3-phosphate 3-phosphatidyltransferase synthesizes phosphatidylglycerophosphate (PGP). Sixth, phosphatidylglycerophosphatase and protein-tyrosine phosphatase dephosphorylates PGP to form phosphatidylglycerol (PG). Last, cardiolipin synthase catalyzes the synthesis of cardiolipin by transferring a phosphatidyl group from a second CDP-diacylglycerol to PG. It requires a divalent metal cation cofactor.

## Reactions among these elements
1. Dihydroxyacetone phosphate + NADH => Glycerol 3-phosphate + NAD; enzyme: Glycerol-3-phosphate dehydrogenase [NAD(+)], cytoplasmic (Gpd1)
2. Isotetradecanoyl-CoA + Glycerol 3-phosphate => Coenzyme A + LysoPA(i-14:0/0:0); enzyme: Glycerol-3-phosphate acyltransferase

## Proteins
Glycerol-3-phosphate dehydrogenase [NAD(+)], cytoplasmic (Gpd1, P13707); Glycerol-3-phosphate dehydrogenase [NAD(+)], cytoplasmic (Gpd1, Q5DTS5); 1-Acyl-sn-glycerol-3-phosphate acyltransferase epsilon (Agpat5, Q9D1E8); 1-acyl-sn-glycerol-3-phosphate acyltransferase epsilon (Agpat5, Q8CGN6); Phosphatidate cytidylyltransferase 2 (Cds2, Q99L43); Phosphatidate cytidylyltransferase 2 (Cds2, Q6NSU1); CDP-diacylglycerol--glycerol-3-phosphate 3-phosphatidyltransferase, mitochondrial (Pgs1, Q8BHF7); CDP-diacylglycerol--glycerol-3-phosphate 3-phosphatidyltransferase, mitochondrial (Pgs1, Q8R4R7); Phosphatidylglycerophosphatase and protein-tyrosine phosphatase 1 (Ptpmt1, Q66GT5); Phosphatidylglycerophosphatase and protein-tyrosine phosphatase 1 (Ptpmt1, Q9D622); Glycerol-3-phosphate acyltransferase; Cardiolipin synthase

## Genes in the diagram
Gpam, Crls1

## Metabolites
CDP-DG(i-22:0/a-25:0); Coenzyme A; Cytidine monophosphate; Cytidine triphosphate; Dihydroxyacetone phosphate; Glycerol 3-phosphate; Hydrogen Ion; Isotetradecanoyl-CoA; LysoPA(i-14:0/0:0); NAD; NADH; PG(16:0/16:0); Phosphate; Pyrophosphate; Water